One subsystem of AGORA2 Staphylococcus aureus subsp aureus IS K, a genome-scale metabolic model of Staphylococcus aureus subsp aureus IS K, version 2.01: 4 reactions and 6 genes.

1. Adenosine phosphosulfate reductase (Menaquinol), EC 1.8.4.8
   Menaquinol 8 + Phosphoadenosine phosphosulfate → 2 H+ + Menaquinone 8 + adenosine 3,5-bismonophosphate(4-) + Sulfite  (cytosol)
   Genes: 904791.3.1692_12.peg

2. sulfite reductase (NADPH2), EC 1.8.1.2
   5 H+ + 3 NADPH + Sulfite → 3 H2O + Hydrogen sulfide + 3 NADP+  (cytosol)
   Genes: 904791.3.1690_14.peg or 904791.3.1691_15.peg

3. AMP,sulfite:thioredoxin-disulfide oxidoreductase(adenosine-5-phosphosulfate-forming), EC 1.8.4.10
   H2O + Phosphoadenosine phosphosulfate + Reduced thioredoxin → AMP + 2 H+ + phosphate + Sulfite + Oxidized thioredoxin  (cytosol)
   Genes: ISK_RS03415 and ISK_RS03415

4. Thioredoxin reductase (EC 1.8.1.9)
   H+ + NADPH + Oxidized thioredoxin ⇌ NADP+ + Reduced thioredoxin  (cytosol)
   Genes: ISK_RS05340 or ISK_RS08330

Genes: 904791.3.1692_12.peg, ISK_RS03415, 904791.3.1690_14.peg, 904791.3.1691_15.peg, ISK_RS05340, ISK_RS08330

Subsystem: Sulfur metabolism